One subsystem of Path2Models BMID000000142537, a genome-scale metabolic model of Escherichia coli (strain 'clone D i2'): 28 reactions and 20 genes.
The model assigns no subsystems; reactions are grouped by the KEGG pathway of their KEGG reaction, so a group may be only a fragment of its pathway. Arrows are two-way because the pipeline did not curate directions.

1. 4-(2-carboxyphenyl)-4-oxobutanoyl-CoA dehydratase (cyclizing), EC 4.1.3.36
   H2O + 1,4-dihydroxy-2-naphthoyl-CoA(4-) <-> H(+) + 4-(2'-carboxyphenyl)-4-oxobutyryl-CoA  (intracellular)
   Genes: i02_2604

2. O-Succinylbenzoate:CoA ligase (AMP-forming), EC 6.2.1.26
   diphosphate(3-) + AMP + 4-(2'-carboxyphenyl)-4-oxobutyryl-CoA <-> CoA + 2-succinatobenzoate + ATP  (intracellular)
   Genes: i02_2602

3. (1R,6R)-6-hydroxy-2-succinylcyclohexa-2,4-diene-1-carboxylate hydrolyase (2-succinylbenzoate-forming), EC 4.2.1.113
   2-succinatobenzoate + H2O <-> (1R,6R)-2-(3-carboxylatopropanoyl)-6-hydroxycyclohexa-2,4-diene-1-carboxylate  (intracellular)
   Genes: i02_2603

4. 2-succinyl-6-hydroxy-2,4-cyclohexadiene-1-carboxylate synthase, EC 4.2.99.20
   (1R,6R)-2-(3-carboxylatopropanoyl)-6-hydroxycyclohexa-2,4-diene-1-carboxylate + pyruvate <-> 2-succinyl-5-enolpyruvyl-6-hydroxy-3-cyclohexene-1-carboxylate  (intracellular)
   Genes: i02_2606

5. 2-succinyl-5-enolpyruvyl-6-hydroxy-3-cyclohexene-1-carboxylate synthase, EC 2.2.1.9
   H(+) + 2-oxoglutarate + isochorismate(2-) <-> CO(2) + 2-succinyl-5-enolpyruvyl-6-hydroxy-3-cyclohexene-1-carboxylate  (intracellular)
   Genes: i02_2607

6. 4-hydroxy-3-polyprenylbenzoate carboxy-lyase, EC 4.1.1.-
   H(+) + 4-Hydroxy-3-polyprenylbenzoate <-> CO(2) + 2-Polyprenylphenol  (intracellular)
   Genes: i02_2652 or i02_4384

7. 2-polyprenylphenol,NADPH:oxygen oxidoreductase (6-hydroxylating)
   H2O + NADP(+) + 2-Polyprenyl-6-hydroxyphenol <-> H(+) + dioxygen + 2-Polyprenylphenol + NADPH  (intracellular)
   Genes: i02_4378

8. R04987, EC 1.14.13.-
   3-(all-trans-octaprenyl)benzene-1,2-diol + H2O + NADP(+) <-> H(+) + 2-octaprenylphenol + dioxygen + NADPH  (intracellular)
   Genes: i02_4378

9. 3-octaprenyl-4-hydroxybenzoate carboxy-lyase, EC 4.1.1.-
   H(+) + 4-hydroxy-3-octaprenylbenzoate <-> CO(2) + 2-octaprenylphenol  (intracellular)
   Genes: i02_2652 or i02_4384

10. all-trans-polyprenyl diphosphate:1,4-dihydroxy-2-naphthoate polyprenyltransferase, EC 2.5.1.74
   1,4-dihydroxy-2-naphthoate + all-trans-Octaprenyl diphosphate <-> diphosphate(3-) + CO(2) + 2-Demethylmenaquinone  (intracellular)
   Genes: i02_4475

11. S-adenosyl-L-methione:demethylmenaquinone methyltransferase, EC 2.1.1.163
   H(+) + S-adenosyl-L-homocysteine + Menaquinone <-> S-adenosyl-L-methionine + 2-Demethylmenaquinone  (intracellular)
   Genes: i02_4376

12. S-adenosyl-L-methionine:3-polyprenylcatechol 1-O-methyltransferase, EC 2.1.1.222
   H(+) + S-adenosyl-L-homocysteine + 2-Polyprenyl-6-methoxyphenol <-> S-adenosyl-L-methionine + 2-Polyprenyl-6-hydroxyphenol  (intracellular)
   Genes: i02_2572

13. S-adenosyl-L-methionine:3-(all-trans-octaprenyl)benzene-1,2-diol 2-O-methyltransferase, EC 2.1.1.222, 2.1.1.64
   H(+) + 2-methoxy-6-(all-trans-octaprenyl)phenol + S-adenosyl-L-homocysteine <-> S-adenosyl-L-methionine + 3-(all-trans-octaprenyl)benzene-1,2-diol  (intracellular)
   Genes: i02_2572

14. R08781, EC 2.1.1.114, 2.1.1.64
   S-adenosyl-L-homocysteine + Ubiquinone <-> S-adenosyl-L-methionine + 2-Polyprenyl-3-methyl-5-hydroxy-6-methoxy-1,4-benzoquinone  (intracellular)
   Genes: i02_2572

15. R08775, EC 1.14.13.-
   H2O + NADP(+) + 2-Polyprenyl-3-methyl-5-hydroxy-6-methoxy-1,4-benzoquinone <-> H(+) + dioxygen + NADPH + 2-Polyprenyl-3-methyl-6-methoxy-1,4-benzoquinone  (intracellular)
   Genes: i02_0717

16. R08774, EC 2.1.1.201
   S-adenosyl-L-homocysteine + 2-Polyprenyl-3-methyl-6-methoxy-1,4-benzoquinone <-> S-adenosyl-L-methionine + 2-Polyprenyl-6-methoxy-1,4-benzoquinone  (intracellular)
   Genes: i02_4376

17. R08773, EC 1.14.13.-
   H2O + 2-Polyprenyl-6-methoxy-1,4-benzoquinone <-> dioxygen + 2-Polyprenyl-6-methoxyphenol  (intracellular)
   Genes: i02_3209

18. R04989, EC 1.14.13.-
   2-methoxy-6-(all-trans-octaprenyl)phenol + dioxygen + NADPH <-> 6-methoxy-2-octaprenyl-1,4-benzoquinone + H2O + NADP(+)  (intracellular)
   Genes: i02_3209

19. methyltransferase, EC 2.1.1.163, 2.1.1.201
   H(+) + S-adenosyl-L-homocysteine + 2-Octaprenyl-3-methyl-6-methoxy-1,4-benzoquinone <-> S-adenosyl-L-methionine + 6-methoxy-2-octaprenyl-1,4-benzoquinone  (intracellular)
   Genes: i02_4376

20. R05614, EC 2.1.1.64
   H(+) + S-adenosyl-L-homocysteine + Ubiquinone-8 <-> S-adenosyl-L-methionine + 5-hydroxy-6-methoxy-3-methyl-2-octaprenyl-1,4-benzoquinone  (intracellular)
   Genes: i02_2572

21. 2-Octaprenyl-3-methyl-6-methoxy-1,4-benzoquinone ,NADPH2:oxygen oxidoreductase, EC 1.14.13.-
   H2O + NADP(+) + 5-hydroxy-6-methoxy-3-methyl-2-octaprenyl-1,4-benzoquinone <-> H(+) + dioxygen + NADPH + 2-Octaprenyl-3-methyl-6-methoxy-1,4-benzoquinone  (intracellular)
   Genes: i02_0717

22. R06859, EC 2.1.1.163
   H(+) + Phylloquinone + S-adenosyl-L-homocysteine <-> S-adenosyl-L-methionine + demethylphylloquinone  (intracellular)
   Genes: i02_4376

23. R06858, EC 2.5.1.-
   1,4-dihydroxy-2-naphthoate + Phytyl diphosphate <-> diphosphate(3-) + CO(2) + demethylphylloquinone  (intracellular)
   Genes: i02_4475

24. Polyisopentenylpyrolinate:4-hydroxybenzoate nonaprenyltransferase, EC 2.5.1.-, 2.5.1.39
   H(+) + diphosphate(3-) + 4-Hydroxy-3-polyprenylbenzoate <-> 4-hydroxybenzoate + all-trans-Polyprenyl diphosphate  (intracellular)
   Genes: i02_4595

25. chorismate pyruvate-lyase (4-hydroxybenzoate-forming), EC 4.1.3.40
   4-hydroxybenzoate + pyruvate <-> chorismate(2-)  (intracellular)
   Genes: i02_4594

26. chorismate hydroxymutase, EC 5.4.4.2, 5.4.99.6
   chorismate(2-) <-> isochorismate(2-)  (intracellular)
   Genes: i02_0654 or i02_2608 or i02_2236

27. all-trans-octaprenyl-diphosphate:4-hydroxybenzoate 3-octaprenyltransferase, EC 2.5.1.-, 2.5.1.39
   4-hydroxybenzoate + all-trans-Octaprenyl diphosphate <-> diphosphate(3-) + 4-hydroxy-3-octaprenylbenzoate  (intracellular)
   Genes: i02_4595

28. L-tyrosine:2-oxoglutarate aminotransferase, EC 2.6.1.1, 2.6.1.5, 2.6.1.57, 2.6.1.9
   2-oxoglutarate + L-tyrosine zwitterion <-> 3-(4-hydroxyphenyl)pyruvate + L-glutamate  (intracellular)
   Genes: i02_2348 or i02_4616

Subsystem: Ubiquinone and other terpenoid-quinone biosynthesis